One subsystem of 1496.3128.PATRIC.KEGGprot.bhi (csbl/cdifficile_diet_interactions), a genome-scale metabolic model of an organism or community that the file does not name: 9 reactions and 10 genes.
The model file names no subsystems; reactions are grouped by the subsystem or pathway that their identifiers have in BiGG, VMH, KEGG or MetaCyc, so a group may be only a fragment of its pathway.
The model names genes by KEGG entries, such as vei:Veis_0353. These are probably homologs, not this organism's own genes.

1. Indole Acetamide Hydrolase, EC 3.5.1.4
   Indole-3-acetamide + H2O → Indoleacetate + NH3  (cytosol)
   Genes: vei:Veis_0353 or fbt:D770_25305 or lagg:B0E33_10030

2. Indole-3-acetaldehyde:NAD+ oxidoreductase, EC 1.2.1.3
   Indoleacetaldehyde + H2O + NAD ⇌ NADH + 2 H+ + Indoleacetate  (cytosol)
   Genes: cdc:CD196_2070

3. 3-Indoleacetonitrile aminohydrolase, EC 3.5.5.1
   3-Indoleacetonitrile + 2 H2O ⇌ NH3 + Indoleacetate  (cytosol)
   Genes: lrs:PX52LOC_04805 or cdc:CD196_2686

4. 2-Aminomuconate Aminohydrolase, EC 3.5.99.5
   o-Aminomuconate + H2O → 4-Oxalocrotonate + NH3  (cytosol)
   Genes: sufl:FIL70_14010 or mau:Micau_4936

5. 5-Hydroxyindoleacetaldehyde:NAD+ oxidoreductase, EC 1.2.1.3
   5-Hydroxyindoleacetaldehyde + H2O + NAD ⇌ 5-Hydroxyindoleacetate + NADH + 2 H+  (cytosol)
   Genes: cdc:CD196_2070

6. Hydorogen-peroxide:hydrogen-peroxide oxidoreductase, EC 1.11.1.21, 1.11.1.6
   2 3-Hydroxyanthranilate + 4 O2 → 2 O2- + Cinnavalininate + 2 H2O2 + 2 H+  (cytosol)
   Genes: rsa:RSal33209_0845

7. Arylformamidase, EC 3.5.1.9
   N-Formylkynurenine + H2O ⇌ L-Kynurenine + Formate + H+  (cytosol)
   Genes: pdc:CDIF630_02175

8. Aryl-formylamine amidohydrolase, EC 3.5.1.9
   5-Hydroxy-N-formylkynurenine + H2O ⇌ 5-Hydroxykynurenine + Formate + H+  (cytosol)
   Genes: pdc:CDIF630_02175

9. N-Formylanthranilate amidohydrolase, EC 3.5.1.9
   Formylanthranilate + H2O ⇌ Formate + H+ + Anthranilate  (cytosol)
   Genes: pdc:CDIF630_02175

Subsystem: Tryptophan metabolism